Cardiolipin Biosynthesis CL(22:5(4Z,7Z,10Z,13Z,16Z)/18:0/20:5(5Z,8Z,11Z,14Z,17Z)/18:4(6Z,9Z,12Z,15Z)) (SMP0239017)

Organism: Homo sapiens
Category: Metabolite Pathway / Metabolic

Description:
Cardiolipin (CL) is an important component of the inner mitochondrial membrane where it constitutes about 20% of the total lipid composition. It is essential for the optimal function of numerous enzymes that are involved in mitochondrial energy metabolism (Wikipedia). Cardiolipin biosynthesis occurs mainly in the mitochondria, but there also exists an alternative synthesis route for CDP-diacylglycerol that takes place in the endoplasmic reticulum. This second route may supplement this pathway. All membrane-localized enzymes are coloured dark green in the image. First, dihydroxyacetone phosphate (or glycerone phosphate) from glycolysis is used by the cytosolic enzyme glycerol-3-phosphate dehydrogenase [NAD(+)] to synthesize sn-glycerol 3-phosphate. Second, the mitochondrial outer membrane enzyme glycerol-3-phosphate acyltransferase esterifies an acyl-group to the sn-1 position of sn-glycerol 3-phosphate to form 1-acyl-sn-glycerol 3-phosphate (lysophosphatidic acid or LPA). Third, the enzyme 1-acyl-sn-glycerol-3-phosphate acyltransferase converts LPA into phosphatidic acid (PA or 1,2-diacyl-sn-glycerol 3-phosphate) by esterifying an acyl-group to the sn-2 position of the glycerol backbone. PA is then transferred to the inner mitochondrial membrane to continue cardiolipin synthesis. Fourth, magnesium-dependent phosphatidate cytidylyltransferase catalyzes the conversion of PA into CDP-diacylglycerol. Fifth, CDP-diacylglycerol--glycerol-3-phosphate 3-phosphatidyltransferase synthesizes phosphatidylglycerophosphate (PGP). Sixth, phosphatidylglycerophosphatase and protein-tyrosine phosphatase dephosphorylates PGP to form phosphatidylglycerol (PG). Last, cardiolipin synthase catalyzes the synthesis of cardiolipin by transferring a phosphatidyl group from a second CDP-diacylglycerol to PG. It requires a divalent metal cation cofactor.

Proteins:
Glycerol-3-phosphate dehydrogenase [NAD(+)], cytoplasmic (GPD1, P21695); 1-Acyl-sn-glycerol-3-phosphate acyltransferase epsilon (AGPAT5, Q9NUQ2); Phosphatidate cytidylyltransferase 2 (CDS2, O95674); CDP-diacylglycerol--glycerol-3-phosphate 3-phosphatidyltransferase, mitochondrial (PGS1, Q32NB8); Phosphatidylglycerophosphatase and protein-tyrosine phosphatase 1 (PTPMT1, Q8WUK0); Cardiolipin synthase (CRLS1, Q9UJA2); Glycerol-3-phosphate acyltransferase

Genes in the diagram:
GPAM

Metabolites:
CDP-DG(22:5(4Z,7Z,10Z,13Z,16Z)/18:0); Coenzyme A; Cytidine monophosphate; Cytidine triphosphate; Dihydroxyacetone phosphate; Glycerol 3-phosphate; Hydrogen Ion; LysoPA(22:5(4Z,7Z,10Z,13Z,16Z)/0:0); NAD; NADH; Osbondoyl-CoA; PA(22:5(4Z,7Z,10Z,13Z,16Z)/18:0); PG(16:0/16:0); PGP(22:5(4Z,7Z,10Z,13Z,16Z)/18:0); Phosphate; Pyrophosphate; Stearoyl-CoA; Water

Reactions among these elements:
1. Dihydroxyacetone phosphate + NADH => Glycerol 3-phosphate + NAD; catalyst: Glycerol-3-phosphate dehydrogenase [NAD(+)], cytoplasmic (GPD1)
2. Osbondoyl-CoA + Glycerol 3-phosphate => Coenzyme A + LysoPA(22:5(4Z,7Z,10Z,13Z,16Z)/0:0); catalyst: Glycerol-3-phosphate acyltransferase (GPAM)
3. LysoPA(22:5(4Z,7Z,10Z,13Z,16Z)/0:0) + Stearoyl-CoA => PA(22:5(4Z,7Z,10Z,13Z,16Z)/18:0) + Coenzyme A; catalyst: 1-Acyl-sn-glycerol-3-phosphate acyltransferase epsilon (AGPAT5)
4. Cytidine triphosphate + PA(22:5(4Z,7Z,10Z,13Z,16Z)/18:0) => Pyrophosphate + CDP-DG(22:5(4Z,7Z,10Z,13Z,16Z)/18:0); catalyst: Phosphatidate cytidylyltransferase 2 (CDS2)
5. CDP-DG(22:5(4Z,7Z,10Z,13Z,16Z)/18:0) + Glycerol 3-phosphate => PGP(22:5(4Z,7Z,10Z,13Z,16Z)/18:0) + Cytidine monophosphate; catalyst: CDP-diacylglycerol--glycerol-3-phosphate 3-phosphatidyltransferase, mitochondrial (PGS1)

References:
PMID 16678169, PMID 21173190, PMID 22409430, PMID 16460752, PMID 24549054, PMID 7772607, PMID 14702039, PMID 17974005